Pathway: Metabolic pathways - Neomonachus schauinslandi (Hawaiian monk seal) (part 10 of 15)
KEGG pathway nsu01100
Organism: Neomonachus schauinslandi (Hawaiian monk seal) (Eukaryotes > Animals > Mammals > Carnivora)
Derived from the reference map by orthology, which does not show that the pathway is active here.

## Further reactions
3-Hydroxyanthranilate <=> Cinnavalininate. 2 3-Hydroxyanthranilate + 4 Oxygen <=> Cinnavalininate + 2 Superoxide + 2 Hydrogen peroxide + 2 H+ (R02670, EC 1.11.1.6). Catalysed by catalase: CAT.
Nicotinate D-ribonucleotide <=> Nicotinate. Nicotinate D-ribonucleotide + Diphosphate + ADP + Orthophosphate <=> Nicotinate + 5-Phospho-alpha-D-ribose 1-diphosphate + ATP + H2O + H+ (R01724, EC 6.3.4.21). Catalysed by nicotinate phosphoribosyltransferase: NAPRT (110578983).
Nicotinamide <=> 1-Methylnicotinamide. S-Adenosyl-L-methionine + Nicotinamide + H+ <=> S-Adenosyl-L-homocysteine + 1-Methylnicotinamide (R01269, EC 2.1.1.1). Catalysed by nicotinamide N-methyltransferase: NNMT (110586218).
1-Methylnicotinamide <=> N1-Methyl-4-pyridone-5-carboxamide. 1-Methylnicotinamide + Oxygen + H2O <=> N1-Methyl-4-pyridone-5-carboxamide + Hydrogen peroxide + H+ (R04085, EC 1.2.3.1). Catalysed by aldehyde oxidase: 110591947, 110592050, 110592052.
1-Methylnicotinamide <=> N1-Methyl-2-pyridone-5-carboxamide. 1-Methylnicotinamide + Oxygen + H2O <=> N1-Methyl-2-pyridone-5-carboxamide + Hydrogen peroxide + H+ (R08408, EC 1.2.3.1). Catalysed by aldehyde oxidase: 110591947, 110592050, 110592052.
Nicotinate D-ribonucleotide <=> Deamino-NAD+. Deamino-NAD+ + H2O <=> AMP + Nicotinate D-ribonucleotide (R03004, EC 3.6.1.22, 3.6.1.9). Catalysed by ectonucleotide pyrophosphatase/phosphodiesterase family member 1/3: ENPP1, ENPP3; NAD+ diphosphatase: 110585892, NUDT12 (110588702), NUDT13 (110589389).
Nicotinate D-ribonucleotide <=> Nicotinate D-ribonucleoside. Nicotinate D-ribonucleotide + H2O <=> Nicotinate D-ribonucleoside + Orthophosphate (R03346, EC 3.1.3.5). Catalysed by 5'-nucleotidase: NT5C, NT5C1A, NT5M, NT5DC4, NT5C1B, NT5C2; 5'-nucleotidase: NT5E.
Nicotinate D-ribonucleoside <=> Nicotinate. Nicotinate D-ribonucleoside + Orthophosphate <=> Nicotinate + alpha-D-Ribose 1-phosphate + H+ (R02295, EC 2.4.2.1). Catalysed by purine-nucleoside phosphorylase: PNP.
Nicotinate D-ribonucleotide <=> Nicotinate D-ribonucleoside. Nicotinate D-ribonucleotide + ADP <=> Nicotinate D-ribonucleoside + ATP (R03347, EC 2.7.1.173). Catalysed by nicotinamide/nicotinate riboside kinase: NMRK1 (110579715).
NAD+ <=> Nicotinamide. NAD+ + H2O <=> Nicotinamide + ADP-ribose (R00102, EC 3.2.2.6). Catalysed by ADP-ribosyl cyclase 1: CD38 (110571283); ADP-ribosyl cyclase 2: BST1 (110581065); NAD(+) hydrolase SARM1: SARM1 (110593049).
NAD+ <=> NADP+. ATP + NAD+ <=> ADP + NADP+ (R00104, EC 2.7.1.23). Catalysed by NAD+ kinase: NADK (110574605), NADK2 (110586071).
NAD+ <=> Nicotinamide. NAD+ + Histone N6-acetyl-L-lysine + H2O <=> Nicotinamide + Histone-L-lysine + O-Acetyl-ADP-ribose + H+ (R10633, EC 2.3.1.286). Catalysed by NAD-dependent protein deacetylase sirtuin 1: SIRT1 (110589139); NAD-dependent protein deacetylase sirtuin 2: SIRT2 (110590085); NAD-dependent protein deacetylase sirtuin 3: SIRT3 (110582210); NAD-dependent protein deacetylase/lipoamidase sirtuin 4: SIRT4 (110592516); NAD-dependent protein deacetylase sirtuin 5: SIRT5 (110586971); NAD-dependent protein deacetylase sirtuin 6: SIRT6 (110593852); NAD-dependent protein deacetylase sirtuin 7: SIRT7 (110572467).
NAD+ <=> Nicotinamide. NAD+ + Protein N6-acetyl-L-lysine + H2O <=> Nicotinamide + Protein lysine + O-Acetyl-ADP-ribose + H+ (R10634, EC 2.3.1.286). Catalysed by NAD-dependent protein deacetylase sirtuin 1: SIRT1; NAD-dependent protein deacetylase sirtuin 2: SIRT2; NAD-dependent protein deacetylase sirtuin 3: SIRT3; NAD-dependent protein deacetylase/lipoamidase sirtuin 4: SIRT4; NAD-dependent protein deacetylase sirtuin 5: SIRT5; NAD-dependent protein deacetylase sirtuin 6: SIRT6; NAD-dependent protein deacetylase sirtuin 7: SIRT7.
NAD+ <=> NADP+. NADPH + NAD+ + H+ <=> NADP+ + NADH + H+ (R13176, EC 7.1.1.1). Catalysed by proton-translocating NAD(P)+ transhydrogenase: NNT (110586452).
dGDP <=> dGTP. dGTP + Pyruvate <=> dGDP + Phosphoenolpyruvate (R01858, EC 2.7.1.40). Catalysed by pyruvate kinase: PKM; pyruvate kinase isozymes R/L: PKLR.
dGDP <=> dGMP. ATP + dGMP <=> ADP + dGDP (R02090, EC 2.7.4.8). Catalysed by guanylate kinase: GUK1.
dCDP <=> dCMP. ATP + dCMP <=> ADP + dCDP (R01665, EC 2.7.4.14). Catalysed by UMP-CMP kinase: CMPK1, 110581521, 110592648; UMP-CMP kinase 2, mitochondrial: CMPK2.
dCDP <=> dCMP. dCDP + H2O <=> dCMP + Orthophosphate (R01667, EC 3.6.1.12). Catalysed by dCTP diphosphatase: DCTPP1.
Links Enzyme N6-(lipoyl)lysine + 4-Methyl-2-oxopentanoate and [Dihydrolipoyllysine-residue (2-methylpropanoyl)transferase] S-(3-methylbutanoyl)dihydrolipoyllysine. 4-Methyl-2-oxopentanoate + Enzyme N6-(lipoyl)lysine <=> [Dihydrolipoyllysine-residue (2-methylpropanoyl)transferase] S-(3-methylbutanoyl)dihydrolipoyllysine + CO2 (R01702, EC 1.2.4.4). Catalysed by 2-oxoisovalerate dehydrogenase E1 component subunit alpha: BCKDHA; 2-oxoisovalerate dehydrogenase E1 component subunit beta: BCKDHB.
L-Arginine <=> N(omega)-Hydroxyarginine. L-Arginine + Oxygen + NADPH + H+ <=> N(omega)-Hydroxyarginine + NADP+ + H2O (R00558, EC 1.14.13.39). Catalysed by nitric-oxide synthase, brain: NOS1 (110588225); nitric-oxide synthase, inducible: NOS2 (110592813); nitric-oxide synthase, endothelial: NOS3 (110582947).
N(omega)-Hydroxyarginine <=> Nitric oxide. NADPH + 2 N(omega)-Hydroxyarginine + 2 Oxygen + H+ <=> NADP+ + 2 Nitric oxide + 2 L-Citrulline + 2 H2O (R00111, EC 1.14.13.39). Catalysed by nitric-oxide synthase, brain: NOS1; nitric-oxide synthase, inducible: NOS2; nitric-oxide synthase, endothelial: NOS3.
4-Guanidinobutanoate <=> 4-Aminobutanoate. L-Arginine + 4-Aminobutanoate <=> L-Ornithine + 4-Guanidinobutanoate (R01989, EC 2.1.4.1). Catalysed by glycine amidinotransferase: GATM.
4-Aminobutanoate <=> Homocarnosine. ATP + L-Histidine + 4-Aminobutanoate <=> ADP + Orthophosphate + Homocarnosine (R01991, EC 6.3.2.11). Catalysed by carnosine synthase: CARNS1.
4-Aminobutanoate <=> Homocarnosine. Homocarnosine + H2O <=> 4-Aminobutanoate + L-Histidine (R01992, EC 3.4.13.18, 3.4.13.20). Catalysed by beta-Ala-His dipeptidase: CNDP1; cytosolic nonspecific dipeptidase: CNDP2.
D-Arginine <=> 5-Guanidino-2-oxopentanoate. D-Arginine + H2O + Oxygen <=> 5-Guanidino-2-oxopentanoate + Ammonia + Hydrogen peroxide (R02923, EC 1.4.3.3). Catalysed by D-amino-acid oxidase: DAO.
L-Citrulline <=> L-Arginine. 2 L-Arginine + 4 Oxygen + 3 NADPH + 3 H+ <=> 2 Nitric oxide + 2 L-Citrulline + 3 NADP+ + 4 H2O (R00557, EC 1.14.13.39). Catalysed by nitric-oxide synthase, brain: NOS1; nitric-oxide synthase, inducible: NOS2; nitric-oxide synthase, endothelial: NOS3.
Pyridoxal phosphate <=> Pyridoxamine phosphate. Pyridoxamine phosphate + H2O + Oxygen <=> Pyridoxal phosphate + Ammonia + Hydrogen peroxide (R00277, EC 1.4.3.5). Catalysed by pyridoxamine 5'-phosphate oxidase: PNPO.
Pyridoxamine phosphate <=> Pyridoxamine. ATP + Pyridoxamine <=> ADP + Pyridoxamine phosphate (R02493, EC 2.7.1.35). Catalysed by pyridoxine kinase: PDXK.
Pyridoxamine phosphate <=> Pyridoxamine. Pyridoxamine + Orthophosphate <=> Pyridoxamine phosphate + H2O (R02494, EC 3.1.3.74). Catalysed by pyridoxal phosphatase: PDXP; pyridoxal phosphate phosphatase PHOSPHO2: PHOSPHO2.
D-Gluconic acid <=> D-Glucono-1,5-lactone. D-Glucono-1,5-lactone + H2O <=> D-Gluconic acid (R01519, EC 3.1.1.17). Catalysed by gluconolactonase: RGN.
D-Gluconic acid <=> 6-Phospho-D-gluconate. ATP + D-Gluconic acid <=> ADP + 6-Phospho-D-gluconate (R01737, EC 2.7.1.12). Catalysed by gluconokinase: IDNK (110569956).
Tryptamine <=> Indole-3-acetaldehyde. Tryptamine + H2O + Oxygen <=> Indole-3-acetaldehyde + Ammonia + Hydrogen peroxide (R02173, EC 1.4.3.22, 1.4.3.4). Catalysed by monoamine oxidase: MAOB, MAOA; diamine oxidase: AOC1 (110582923).
Pregnenolone <=> 3beta-Hydroxypregn-5-en-20-one sulfate. Pregnenolone + Sulfate <=> 3beta-Hydroxypregn-5-en-20-one sulfate + H2O (R08942, EC 3.1.6.2). Catalysed by steryl-sulfatase: STS.
Pregnenolone <=> 3beta-Hydroxypregn-5-en-20-one sulfate. Pregnenolone + 3'-Phosphoadenylyl sulfate <=> 3beta-Hydroxypregn-5-en-20-one sulfate + Adenosine 3',5'-bisphosphate (R08978, EC 2.8.2.2). Catalysed by alcohol sulfotransferase: SULT2B1.
17alpha-Hydroxyprogesterone <=> Androstenedione. 17alpha-Hydroxyprogesterone + [Reduced NADPH---hemoprotein reductase] + Oxygen <=> Androstenedione + Acetate + [Oxidized NADPH---hemoprotein reductase] + H2O (R08518, EC 1.14.14.32). Catalysed by steroid 17alpha-monooxygenase / 17alpha-hydroxyprogesterone deacetylase: 110589350.
Androstenedione <=> 11beta-Hydroxyandrost-4-ene-3,17-dione. 2 Reduced adrenal ferredoxin + Androstenedione + Oxygen + 2 H+ <=> 11beta-Hydroxyandrost-4-ene-3,17-dione + 2 Oxidized adrenal ferredoxin + H2O (R02725, EC 1.14.15.4). Catalysed by steroid 11beta-monooxygenase: 110578976.
11beta-Hydroxyandrost-4-ene-3,17-dione <=> Adrenosterone. 11beta-Hydroxyandrost-4-ene-3,17-dione + NADP+ <=> Adrenosterone + NADPH + H+ (R04758, EC 1.1.1.146). Catalysed by corticosteroid 11-beta-dehydrogenase isozyme 1: HSD11B1, HSD11B1L.
Androstenedione <=> 5alpha-Androstane-3,17-dione. 5alpha-Androstane-3,17-dione + NADP+ <=> Androstenedione + NADPH + H+ (R10242, EC 1.3.1.22). Catalysed by 3-oxo-5-alpha-steroid 4-dehydrogenase 2: SRD5A2; 3-oxo-5-alpha-steroid 4-dehydrogenase 3 / polyprenol reductase: SRD5A3.
5alpha-Androstane-3,17-dione <=> Dihydrotestosterone. 5alpha-Androstane-3,17-dione + NADPH + H+ <=> Dihydrotestosterone + NADP+ (R13220, EC 1.1.1.64). Catalysed by testosterone 17beta-dehydrogenase (NADP+): HSD17B3.
Androsterone <=> 5alpha-Androstane-3,17-dione. Androsterone + NAD+ <=> 5alpha-Androstane-3,17-dione + NADH + H+ (R02476, EC 1.1.1.239, 1.1.1.-). Catalysed by 17beta-estradiol 17-dehydrogenase / all-trans-retinol dehydrogenase (NAD+) / 3alpha(17beta)-hydroxysteroid dehydrogenase (NAD+): 110577830; 11-cis-retinol dehydrogenase / 3alpha-hydroxysteroid dehydrogenase: RDH5; retinol dehydrogenase / 3alpha-hydroxysteroid dehydrogenase: DHRS9.
Androsterone <=> Androsterone glucuronide. Androsterone + UDP-glucuronate <=> Androsterone glucuronide + UDP (R02478, EC 2.4.1.17). Catalysed by glucuronosyltransferase: 110570878, 110591360, 110591405, 110591531.
Progesterone <=> 5beta-Pregnane-3,20-dione. 5beta-Pregnane-3,20-dione + Acceptor <=> Progesterone + Reduced acceptor (R02215, EC 1.3.99.6). Catalysed by 3-oxo-5-beta-steroid 4-dehydrogenase: AKR1D1.
Progesterone <=> 11beta-Hydroxyprogesterone. Progesterone + 2 Reduced ferredoxin + Oxygen + 2 H+ <=> 11beta-Hydroxyprogesterone + 2 Oxidized ferredoxin + H2O (R02218, EC 1.14.15.4). Catalysed by steroid 11beta-monooxygenase: 110578976.
11beta-Hydroxyprogesterone <=> Corticosterone. 11beta-Hydroxyprogesterone + [Reduced NADPH---hemoprotein reductase] + Oxygen <=> Corticosterone + [Oxidized NADPH---hemoprotein reductase] + H2O (R03849, EC 1.14.14.16). Catalysed by steroid 21-monooxygenase: 110586781.
Progesterone <=> 5beta-Pregnane-3,20-dione. Progesterone + NADPH + H+ <=> 5beta-Pregnane-3,20-dione + NADP+ (R02219, EC 1.3.1.3). Catalysed by 3-oxo-5-beta-steroid 4-dehydrogenase: AKR1D1.
Dehydroepiandrosterone <=> Dehydroepiandrosterone sulfate. Dehydroepiandrosterone sulfate + H2O <=> Dehydroepiandrosterone + Sulfate (R03404, EC 3.1.6.2). Catalysed by steryl-sulfatase: STS.
Dehydroepiandrosterone <=> Dehydroepiandrosterone sulfate. 3'-Phosphoadenylyl sulfate + Dehydroepiandrosterone <=> Adenosine 3',5'-bisphosphate + Dehydroepiandrosterone sulfate (R03405, EC 2.8.2.2). Catalysed by alcohol sulfotransferase: SULT2B1.
Estrone <=> Estradiol-17beta. Estradiol-17beta + NAD+ <=> Estrone + NADH + H+ (R02352, EC 1.1.1.62). Catalysed by 17beta-estradiol 17-dehydrogenase: HSD17B1 (110573227); 17beta-estradiol 17-dehydrogenase / very-long-chain 3-oxoacyl-CoA reductase: HSD17B12 (110576282); 17beta-estradiol 17-dehydrogenase / 3alpha(17beta)-hydroxysteroid dehydrogenase (NAD+): HSD17B2; 17beta-estradiol 17-dehydrogenase / all-trans-retinol dehydrogenase (NAD+) / 3alpha(17beta)-hydroxysteroid dehydrogenase (NAD+): 110577830; 17beta-estradiol 17-dehydrogenase / 3alpha(17beta)-hydroxysteroid dehydrogenase (NAD+) / 3-oxoacyl-[acyl-carrier protein] reductase alpha subunit: HSD17B8; 17beta-estradiol 17-dehydrogenase / 3beta-hydroxysteroid 3-dehydrogenase: HSD17B7.
Estradiol-17beta <=> 19-Oxotestosterone. 19-Oxotestosterone + Oxygen + [Reduced NADPH---hemoprotein reductase] <=> Estradiol-17beta + Formate + [Oxidized NADPH---hemoprotein reductase] + H2O (R03087, EC 1.14.14.14). Catalysed by aromatase: 110583928.
19-Oxotestosterone <=> 19-Hydroxytestosterone. 19-Hydroxytestosterone + [Reduced NADPH---hemoprotein reductase] + Oxygen <=> 19-Oxotestosterone + [Oxidized NADPH---hemoprotein reductase] + 2 H2O (R04761, EC 1.14.14.14). Catalysed by aromatase: 110583928.
19-Hydroxytestosterone <=> Testosterone. Testosterone + [Reduced NADPH---hemoprotein reductase] + Oxygen <=> 19-Hydroxytestosterone + [Oxidized NADPH---hemoprotein reductase] + H2O (R02501, EC 1.14.14.14). Catalysed by aromatase: 110583928.
Testosterone <=> Androstenediol. Testosterone + H+ + NADH <=> Androstenediol + NAD+ (R02499, EC 1.1.1.145, 5.3.3.1). Catalysed by 3beta-hydroxy-Delta5-steroid dehydrogenase / steroid Delta-isomerase: HSD3B2.
Estradiol-17beta <=> Estriol. Estradiol-17beta + H+ + Oxygen + NADPH <=> Estriol + NADP+ + H2O (R03089, EC 1.14.14.1). Catalysed by cytochrome P450 family 1 subfamily A1: 110583893.
Estriol <=> 16alpha-Hydroxyestrone. Estriol + NAD+ <=> 16alpha-Hydroxyestrone + NADH + H+ (R04681, EC 1.1.1.62). Catalysed by 17beta-estradiol 17-dehydrogenase: HSD17B1; 17beta-estradiol 17-dehydrogenase / very-long-chain 3-oxoacyl-CoA reductase: HSD17B12; 17beta-estradiol 17-dehydrogenase / 3alpha(17beta)-hydroxysteroid dehydrogenase (NAD+): HSD17B2; 17beta-estradiol 17-dehydrogenase / all-trans-retinol dehydrogenase (NAD+) / 3alpha(17beta)-hydroxysteroid dehydrogenase (NAD+): 110577830; 17beta-estradiol 17-dehydrogenase / 3alpha(17beta)-hydroxysteroid dehydrogenase (NAD+) / 3-oxoacyl-[acyl-carrier protein] reductase alpha subunit: HSD17B8; 17beta-estradiol 17-dehydrogenase / 3beta-hydroxysteroid 3-dehydrogenase: HSD17B7.
Estriol <=> 16alpha-Hydroxyestrone. Estriol + NADP+ <=> 16alpha-Hydroxyestrone + NADPH + H+ (R04682, EC 1.1.1.62). Catalysed by 17beta-estradiol 17-dehydrogenase: HSD17B1; 17beta-estradiol 17-dehydrogenase / very-long-chain 3-oxoacyl-CoA reductase: HSD17B12; 17beta-estradiol 17-dehydrogenase / 3alpha(17beta)-hydroxysteroid dehydrogenase (NAD+): HSD17B2; 17beta-estradiol 17-dehydrogenase / all-trans-retinol dehydrogenase (NAD+) / 3alpha(17beta)-hydroxysteroid dehydrogenase (NAD+): 110577830; 17beta-estradiol 17-dehydrogenase / 3alpha(17beta)-hydroxysteroid dehydrogenase (NAD+) / 3-oxoacyl-[acyl-carrier protein] reductase alpha subunit: HSD17B8; 17beta-estradiol 17-dehydrogenase / 3beta-hydroxysteroid 3-dehydrogenase: HSD17B7.
Estrone <=> Estradiol-17beta. Estradiol-17beta + NADP+ <=> Estrone + NADPH + H+ (R02353, EC 1.1.1.62). Catalysed by 17beta-estradiol 17-dehydrogenase: HSD17B1; 17beta-estradiol 17-dehydrogenase / very-long-chain 3-oxoacyl-CoA reductase: HSD17B12; 17beta-estradiol 17-dehydrogenase / 3alpha(17beta)-hydroxysteroid dehydrogenase (NAD+): HSD17B2; 17beta-estradiol 17-dehydrogenase / all-trans-retinol dehydrogenase (NAD+) / 3alpha(17beta)-hydroxysteroid dehydrogenase (NAD+): 110577830; 17beta-estradiol 17-dehydrogenase / 3alpha(17beta)-hydroxysteroid dehydrogenase (NAD+) / 3-oxoacyl-[acyl-carrier protein] reductase alpha subunit: HSD17B8; 17beta-estradiol 17-dehydrogenase / 3beta-hydroxysteroid 3-dehydrogenase: HSD17B7.
Estrone <=> 16alpha-Hydroxyestrone. Estrone + H+ + Oxygen + NADPH <=> 16alpha-Hydroxyestrone + NADP+ + H2O (R02356, EC 1.14.14.1). Catalysed by cytochrome P450 family 3 subfamily A: 110571974.
Thymidine <=> dTMP. ATP + Thymidine <=> ADP + dTMP (R01567, EC 2.7.1.21). Catalysed by thymidine kinase: TK1 (110572503), TK2 (110594256).
dTMP <=> dTDP. dTDP + H2O <=> dTMP + Orthophosphate (R02092, EC 3.6.1.5). Catalysed by apyrase: ENTPD8, ENTPD1, ENTPD3.
dTDP <=> dTTP. dTTP + H2O <=> dTDP + Orthophosphate (R02095, EC 3.6.1.5). Catalysed by apyrase: ENTPD8, ENTPD1, ENTPD3.
dTTP <=> dTMP. dTTP + H2O <=> dTMP + Diphosphate (R11323, EC 3.6.1.9, 3.6.1.-). Catalysed by ectonucleotide pyrophosphatase/phosphodiesterase family member 1/3: ENPP1, ENPP3; putative bifunctional nucleoside triphosphate pyrophosphatase / methyltransferase: ASMTL.
Thymidine <=> dTMP. dTMP + H2O <=> Thymidine + Orthophosphate (R01569, EC 3.1.3.5, 3.1.3.89). Catalysed by 5'-nucleotidase: NT5C, NT5C1A, NT5M, NT5DC4, NT5C1B, NT5C2; 5'-deoxynucleotidase: HDDC2; 5'-nucleotidase: NT5E.
iGb3-Cer + UDP-N-acetyl-D-galactosamine <=> iGb4-Cer. UDP-N-acetyl-D-galactosamine + iGb3-Cer <=> UDP + iGb4-Cer (R11321, EC 2.4.1.79). Catalysed by galactosylgalactosylglucosylceramide beta-D-acetylgalactosaminyltransferase: B3GALNT1.
iGb4-Cer + UDP-N-acetyl-D-galactosamine <=> (Gal)2 (GalNAc)2 (Glc)1 (Cer)1. UDP-N-acetyl-D-galactosamine + iGb4-Cer <=> UDP + G02977 (R11322, EC 2.4.1.88). Catalysed by globoside alpha-N-acetylgalactosaminyltransferase: GBGT1 (110581602).
Thomsen-Friedenreich antigen <=> Sialyl T antigen. CMP-N-acetylneuraminate + Thomsen-Friedenreich antigen <=> CMP + Sialyl T antigen (R05913, EC 2.4.3.4). Catalysed by beta-galactoside alpha-2,3-sialyltransferase (sialyltransferase 4A): ST3GAL1 (110578948); beta-galactoside alpha-2,3-sialyltransferase (sialyltransferase 4B): ST3GAL2 (110592112).
Sialyl T antigen <=> (Gal)1 (GalNAc)1 (Neu5Ac)2 (Ser/Thr)1. CMP-N-acetylneuraminate + Sialyl T antigen <=> CMP + G00027 (R05914, EC 2.4.3.3, 2.4.3.7). Catalysed by N-acetylgalactosaminide alpha-2,6-sialyltransferase (sialyltransferase 7C): ST6GALNAC3 (110570175); N-acetylgalactosaminide alpha-2,6-sialyltransferase (sialyltransferase 7D): ST6GALNAC4 (110581654); alpha-N-acetylgalactosaminide alpha-2,6-sialyltransferase (sialyltransferase 7A): ST6GALNAC1 (110572509); alpha-N-acetylgalactosaminide alpha-2,6-sialyltransferase (sialyltransferase 7B): ST6GALNAC2 (110572585).
(GalNAc)1 (GlcNAc)1 (Ser/Thr)1 <=> (Gal)1 (GalNAc)1 (GlcNAc)1 (Ser/Thr)1. UDP-D-galactose + G00031 <=> UDP + G00032 (R07628, EC 2.4.1.-). Catalysed by beta-1,4-galactosyltransferase 5: B4GALT5.
Biotin <=> Biotinyl-5'-AMP. ATP + Biotin <=> Diphosphate + Biotinyl-5'-AMP (R01074, EC 6.3.4.10, 6.3.4.11, 6.3.4.15, 6.3.4.9). Catalysed by biotin---protein ligase: HLCS (110570073).
Biotinyl-5'-AMP <=> Holo-[carboxylase]. Biotinyl-5'-AMP + Apo-[carboxylase] <=> AMP + Holo-[carboxylase] (R05145, EC 6.3.4.10, 6.3.4.11, 6.3.4.15, 6.3.4.9). Catalysed by biotin---protein ligase: HLCS.
HCO3- <=> CO2. HCO3- + H+ <=> CO2 + H2O (R10092, EC 4.2.1.1). Catalysed by carbonic anhydrase: CA5B (110572511), CA6 (110574648), CA14 (110578538), CA13 (110578671), CA3 (110578673), CA8 (110578790), CA1 (110578886), CA9 (110581557), CA12 (110583913), CA5A (110593791), CA7 (110594253); carbonic anhydrase 2: CA2 (110579119); carbonic anhydrase 4: CA4 (110592933).
Starch <=> alpha-D-Glucose. Starch + H2O <=> D-Glucose + Starch (R01790, EC 3.2.1.3). Catalysed by maltase-glucoamylase: 110582814, MGAM.
Starch <=> Dextrin. Starch <=> Dextrin + Maltose (R02112, EC 3.2.1.1). Catalysed by alpha-amylase: 110580499.
Maltodextrin <=> Maltose. Maltodextrin + H2O <=> Maltose (R11262, EC 3.2.1.1). Catalysed by alpha-amylase: 110580499.
Maltose <=> D-Glucose. Maltose + H2O <=> 2 D-Glucose (R00028, EC 3.2.1.20). Catalysed by maltase-glucoamylase: 110582814, MGAM; lysosomal alpha-glucosidase: GAA; neutral alpha-glucosidase C: GANC.
S-Adenosyl-L-homocysteine <=> S-Adenosyl-L-methionine. S-Adenosyl-L-methionine + Glycine <=> S-Adenosyl-L-homocysteine + Sarcosine (R00367, EC 2.1.1.20). Catalysed by glycine N-methyltransferase: GNMT (110582195).
6-Pyruvoyltetrahydropterin <=> 6-Lactoyl-5,6,7,8-tetrahydropterin. 6-Lactoyl-5,6,7,8-tetrahydropterin + NADP+ <=> 6-Pyruvoyltetrahydropterin + NADPH + H+ (R04285, EC 1.1.1.184, 1.1.1.21). Catalysed by aldehyde reductase: AKR1B1; carbonyl reductase 1: 110570003, 110570075.
6-Lactoyl-5,6,7,8-tetrahydropterin <=> Tetrahydrobiopterin. Tetrahydrobiopterin + NADP+ <=> 6-Lactoyl-5,6,7,8-tetrahydropterin + NADPH + H+ (R01813, EC 1.1.1.153). Catalysed by sepiapterin reductase: SPR.
Tetrahydrobiopterin <=> Dihydrobiopterin. Dihydrobiopterin + NADH + H+ <=> Tetrahydrobiopterin + NAD+ (R01793, EC 1.5.1.34). Catalysed by dihydropteridine reductase: QDPR (110571289).
7,8-Dihydrobiopterin <=> Sepiapterin. 7,8-Dihydrobiopterin + NADP+ <=> Sepiapterin + NADPH + H+ (R02975, EC 1.1.1.153, 1.1.1.184). Catalysed by sepiapterin reductase: SPR; carbonyl reductase 1: 110570003, 110570075.
Tetrahydrobiopterin <=> Dihydrobiopterin. Dihydrobiopterin + NADPH + H+ <=> Tetrahydrobiopterin + NADP+ (R01794, EC 1.5.1.34). Catalysed by dihydropteridine reductase: QDPR.
Tetrahydrobiopterin <=> 4a-Hydroxytetrahydrobiopterin. L-Phenylalanine + Tetrahydrobiopterin + Oxygen <=> L-Tyrosine + 4a-Hydroxytetrahydrobiopterin (R07211, EC 1.14.16.1). Catalysed by phenylalanine-4-hydroxylase: PAH.
4a-Hydroxytetrahydrobiopterin <=> Dihydrobiopterin. 4a-Hydroxytetrahydrobiopterin <=> Dihydrobiopterin + H2O (R04734, EC 4.2.1.96). Catalysed by 4a-hydroxytetrahydrobiopterin dehydratase: PCBD1 (110589326), PCBD2 (110590996).
Tetrahydrobiopterin <=> 4a-Hydroxytetrahydrobiopterin. L-Tyrosine + Tetrahydrobiopterin + Oxygen <=> 3,4-Dihydroxy-L-phenylalanine + 4a-Hydroxytetrahydrobiopterin (R07212, EC 1.14.16.2). Catalysed by tyrosine 3-monooxygenase: TH.
Tetrahydrobiopterin <=> 4a-Hydroxytetrahydrobiopterin. L-Tryptophan + Tetrahydrobiopterin + Oxygen <=> 5-Hydroxy-L-tryptophan + 4a-Hydroxytetrahydrobiopterin (R07213, EC 1.14.16.4). Catalysed by tryptophan 5-monooxygenase: TPH2, TPH1.
Tetrahydrobiopterin <=> 6-(1'-Hydroxy-2'-oxopropyl)-tetrahydropterin. Tetrahydrobiopterin + NADP+ <=> 6-(1'-Hydroxy-2'-oxopropyl)-tetrahydropterin + NADPH + H+ (R11764, EC 1.1.1.21). Catalysed by aldehyde reductase: AKR1B1.
6-(1'-Hydroxy-2'-oxopropyl)-tetrahydropterin <=> 6-Pyruvoyltetrahydropterin. 6-(1'-Hydroxy-2'-oxopropyl)-tetrahydropterin + NADP+ <=> 6-Pyruvoyltetrahydropterin + NADPH + H+ (R11763, EC 1.1.1.153). Catalysed by sepiapterin reductase: SPR.
Tetrahydrobiopterin <=> 7,8-Dihydrobiopterin. Tetrahydrobiopterin + NADP+ <=> 7,8-Dihydrobiopterin + NADPH + H+ (R11765, EC 1.5.1.3). Catalysed by dihydrofolate reductase: DHFR.
Naringenin <=> Naringenin 7-O-beta-D-glucoside. Naringenin 7-O-beta-D-glucoside + H2O <=> Naringenin + beta-D-Glucose (R13081, EC 3.2.1.21). Catalysed by beta-glucosidase: 110571335.
N-Acetylneuraminate <=> N-Acetyl-D-mannosamine. N-Acetylneuraminate <=> N-Acetyl-D-mannosamine + Pyruvate (R01811, EC 4.1.3.3). Catalysed by N-acetylneuraminate lyase: NPL (110573956).
Tyramine <=> 4-Hydroxyphenylacetaldehyde. Tyramine + H2O + Oxygen <=> 4-Hydroxyphenylacetaldehyde + Ammonia + Hydrogen peroxide (R02382, EC 1.4.3.21, 1.4.3.4). Catalysed by monoamine oxidase: MAOB, MAOA; primary-amine oxidase: 110573214, 110573305, AOC2.
Very-long-chain acyl-CoA <=> Very-long-chain trans-2,3-dehydroacyl-CoA. Very-long-chain acyl-CoA + NADP+ <=> Very-long-chain trans-2,3-dehydroacyl-CoA + NADPH + H+ (R10828, EC 1.3.1.93). Catalysed by very-long-chain enoyl-CoA reductase: TECR (110594136).
1,3-Diaminopropane <=> 3-Aminopropanal. 1,3-Diaminopropane + Oxygen + H2O <=> 3-Aminopropanal + Ammonia + Hydrogen peroxide (R03139, EC 1.4.3.21). Catalysed by primary-amine oxidase: 110573214, 110573305, AOC2.
(S)-4-Hydroxymandelonitrile <=> Dhurrin. Dhurrin + H2O <=> (S)-4-Hydroxymandelonitrile + beta-D-Glucose (R10035, EC 3.2.1.21). Catalysed by beta-glucosidase: 110571335.
Sphinganine <=> Sphinganine 1-phosphate. ATP + Sphinganine <=> ADP + Sphinganine 1-phosphate (R02976, EC 2.7.1.91). Catalysed by sphingosine kinase: SPHK1, SPHK2.
Sphinganine 1-phosphate <=> Ethanolamine phosphate. Sphinganine 1-phosphate <=> Ethanolamine phosphate + Hexadecanal (R02464, EC 4.1.2.27). Catalysed by sphinganine-1-phosphate aldolase: SGPL1.
Ethanolamine phosphate <=> Acetaldehyde. Ethanolamine phosphate + H2O <=> Acetaldehyde + Ammonia + Orthophosphate (R00748, EC 4.2.3.2). Catalysed by ethanolamine-phosphate phospho-lyase: ETNPPL (110575518).
Sphinganine <=> Dihydroceramide. Dihydroceramide + H2O <=> Fatty acid + Sphinganine (R06518, EC 3.5.1.23). Catalysed by dihydroceramidase: ACER3 (110593468); acid ceramidase: ASAH1; neutral ceramidase: ASAH2.
Sphinganine <=> Sphinganine 1-phosphate. Sphinganine 1-phosphate + H2O <=> Sphinganine + Orthophosphate (R06520, EC 3.1.3.4). Catalysed by phospholipid phosphatase: PLPP3, PLPP1, PLPP2; sphingosine-1-phosphate phosphatase 1: SGPP1 (110590597); sphingosine-1-phosphate phosphotase 2: SGPP2 (110592343).
Phytosphingosine <=> Phytoceramide. Phytoceramide + H2O <=> Fatty acid + Phytosphingosine (R06528, EC 3.5.1.23). Catalysed by acid ceramidase: ASAH1; neutral ceramidase: ASAH2.
N-Acylsphingosine <=> Ceramide 1-phosphate. ATP + N-Acylsphingosine <=> ADP + Ceramide 1-phosphate (R01495, EC 2.7.1.138). Catalysed by ceramide kinase: CERK (110578249).
N-Acylsphingosine <=> Sphingosine. Acyl-CoA + Sphingosine <=> CoA + N-Acylsphingosine (R01496, EC 2.3.1.291, 2.3.1.297, 2.3.1.298, 2.3.1.299). Catalysed by sphingoid base N-stearoyltransferase: CERS1; sphingoid base N-palmitoyltransferase: CERS6, CERS5; very-long-chain ceramide synthase: CERS2, CERS4; very-long-chain ceramide synthase / ultra-long-chain ceramide synthase: CERS3.
Sphingosine <=> Psychosine. UDP-alpha-D-galactose + Sphingosine <=> UDP + Psychosine (R01928, EC 2.4.1.47). Catalysed by ceramide galactosyltransferase: UGT8.
Sphingosine <=> Sphingosine 1-phosphate. Sphingosine 1-phosphate + H2O <=> Sphingosine + Orthophosphate (R06521, EC 3.1.3.4). Catalysed by phospholipid phosphatase: PLPP3, PLPP1, PLPP2; sphingosine-1-phosphate phosphatase 1: SGPP1; sphingosine-1-phosphate phosphotase 2: SGPP2.
Sphingosine <=> Psychosine. Psychosine + H2O <=> D-Galactose + Sphingosine (R13179, EC 3.2.1.46). Catalysed by galactosylceramidase: GALC (110571500).
N-Acylsphingosine <=> Glucosylceramide. Glucosylceramide + H2O <=> D-Glucose + N-Acylsphingosine (R01498, EC 3.2.1.45). Catalysed by glucosylceramidase: GBA1 (110573560); non-lysosomal glucosylceramidase: GBA2 (110581462).
N-Acylsphingosine <=> Sphingomyelin. Sphingomyelin + H2O <=> N-Acylsphingosine + Choline phosphate (R02541, EC 3.1.4.12). Catalysed by sphingomyelin phosphodiesterase: SMPD1 (110576517); sphingomyelin phosphodiesterase 2: SMPD2 (110583091); sphingomyelin phosphodiesterase 3: SMPD3 (110592402); sphingomyelin phosphodiesterase 4: SMPD4 (110578351); ectonucleotide pyrophosphatase/phosphodiesterase family member 7: ENPP7 (110572432), 110587824.
N-Acylsphingosine <=> Galactosylceramide. Galactosylceramide + H2O <=> D-Galactose + N-Acylsphingosine (R03617, EC 3.2.1.46). Catalysed by galactosylceramidase: GALC.
Galactosylceramide <=> GM4. Galactosylceramide + N-Acetylneuraminate <=> GM4 + H2O (R04018, EC 3.2.1.18). Catalysed by sialidase-1: NEU1 (110586709); sialidase-2/3/4: NEU4 (110570922), NEU2 (110583833), NEU3 (110593446).
Galactosylceramide <=> Sulfatide. Sulfatide + H2O <=> Galactosylceramide + Sulfate (R04856, EC 3.1.6.8). Catalysed by arylsulfatase A: ARSA (110578313).
N-Acylsphingosine <=> Ceramide 1-phosphate. Ceramide 1-phosphate + H2O <=> N-Acylsphingosine + Orthophosphate (R06522, EC 3.1.3.4). Catalysed by phospholipid phosphatase: PLPP3, PLPP1, PLPP2; sphingosine-1-phosphate phosphatase 1: SGPP1; sphingosine-1-phosphate phosphotase 2: SGPP2.
N-Acylsphingosine <=> Sphingomyelin. N-Acylsphingosine + Phosphatidylcholine <=> Sphingomyelin + 1,2-Diacyl-sn-glycerol (R08969, EC 2.7.8.27). Catalysed by sphingomyelin synthase / ceramide phosphoethanolamine synthase / phosphatidylethanolamine phospholipase C: SGMS2 (110575524), SGMS1 (110586030).
S-(Hydroxymethyl)glutathione <=> S-Formylglutathione. S-(Hydroxymethyl)glutathione + NAD+ <=> S-Formylglutathione + NADH + H+ (R06983, EC 1.1.1.284). Catalysed by S-(hydroxymethyl)glutathione dehydrogenase / alcohol dehydrogenase: 110572115.
S-Formylglutathione <=> Formate. S-Formylglutathione + H2O <=> Formate + Glutathione (R00527, EC 3.1.2.12). Catalysed by S-formylglutathione hydrolase: ESD (110587680).
